bin23.mdl (vicru93/Community-scale-metabolic-modelling-in-AD): Fatty acid biosynthesis
Organism: an organism or community that the file does not name
18 reactions and 19 genes.
The model file names no subsystems; reactions are grouped by the subsystem or pathway that their identifiers have in BiGG, VMH, KEGG or MetaCyc, so a group may be only a fragment of its pathway.

- (R)-3-Hydroxyoctanoyl-[acyl-carrier protein] <-> H2O + (2E)-Octenoyl-[acp] in the cytosol. (3R)-3-Hydroxybutanoyl-[acyl-carrier-protein] hydro-lyase (EC 4.2.1.58, 2.3.1.85, 4.2.1.59, 2.3.1.86, 4.2.1.61), encoded by PetrimonasSp_IBARAKI.CDS.1198.
- (R)-3-Hydroxybutanoyl-[acyl-carrier protein] <-> H2O + But-2-enoyl-[acyl-carrier protein] in the cytosol. (3R)-3-Hydroxybutanoyl-[acyl-carrier-protein] hydro-lyase (EC 4.2.1.58), encoded by PetrimonasSp_IBARAKI.CDS.1198.
- HMA <-> H2O + (2E)-Tetradecenoyl-[acp] in the cytosol. (3R)-3-Hydroxypalmitoyl-[acyl-carrier-protein] hydro-lyase (EC 2.3.1.86, 4.2.1.59, 4.2.1.61, 2.3.1.85), encoded by PetrimonasSp_IBARAKI.CDS.1198.
- D-3-Hydroxyhexanoyl-[acp] <-> H2O + (2E)-Hexenoyl-[acp] in the cytosol. (3R)-3-Hydroxybutanoyl-[acyl-carrier-protein] hydro-lyase (EC 2.3.1.86, 4.2.1.59, 4.2.1.58, 2.3.1.85), encoded by PetrimonasSp_IBARAKI.CDS.1198.
- ATP + CoA + Palmitate -> PPi + AMP + H+ + Palmitoyl-CoA in the cytosol. Palmitate:CoA ligase (AMP-forming) (EC 6.2.1.3), encoded by PetrimonasSp_IBARAKI.CDS.942_mRNA and PetrimonasSp_IBARAKI.CDS.942 and PetrimonasSp_IBARAKI.CDS.1687 and PetrimonasSp_IBARAKI.CDS.1126_mRNA and PetrimonasSp_IBARAKI.CDS.1126 and PetrimonasSp_IBARAKI.CDS.1687_mRNA.
- D-3-Hydroxydodecanoyl-[acp] <-> H2O + (2E)-Dodecenoyl-[acp] in the cytosol. (3R)-3-Hydroxybutanoyl-[acyl-carrier-protein] hydro-lyase (EC 4.2.1.60, 4.2.1.58, 2.3.1.85, 4.2.1.59, 2.3.1.86, 4.2.1.61), encoded by PetrimonasSp_IBARAKI.CDS.1198.
- R-3-hydroxypalmitoyl-acyl-carrierprotein- <-> H2O + (2E)-Hexadecenoyl-[acp] in the cytosol. (3R)-3-Hydroxypalmitoyl-[acyl-carrier-protein] hydro-lyase (EC 2.3.1.86, 4.2.1.61, 2.3.1.85), encoded by PetrimonasSp_IBARAKI.CDS.1198.
- (R)-3-Hydroxydecanoyl-[acyl-carrier protein] <-> H2O + H+ + (2E)-Decenoyl-[acp] in the cytosol. (3R)-3-Hydroxybutanoyl-[acyl-carrier-protein] hydro-lyase (EC 4.2.1.60, 4.2.1.58, 2.3.1.85, 2.3.1.86, 4.2.1.61), encoded by PetrimonasSp_IBARAKI.CDS.1198.
- Butyryl-ACP + Malonyl-acyl-carrierprotein- -> CO2 + 3-Oxohexanoyl-[acp] + ACP in the cytosol. butyryl-[acyl-carrier protein]:malonyl-[acyl-carrier-protein] C-acyltransferase (decarboxylating) (EC 2.3.1.85, 2.3.1.179, 2.3.1.41, 2.3.1.86, 2.3.1.180), encoded by (PetrimonasSp_IBARAKI.CDS.369_mRNA and PetrimonasSp_IBARAKI.CDS.2119_mRNA and PetrimonasSp_IBARAKI.CDS.2363 and PetrimonasSp_IBARAKI.CDS.370 and PetrimonasSp_IBARAKI.CDS.2119 and PetrimonasSp_IBARAKI.CDS.370_mRNA and PetrimonasSp_IBARAKI.CDS.369 and PetrimonasSp_IBARAKI.CDS.2363_mRNA) or (PetrimonasSp_IBARAKI.CDS.1944_mRNA and PetrimonasSp_IBARAKI.CDS.1944).
- H+ + Malonyl-CoA + ACP <-> CoA + Malonyl-acyl-carrierprotein- in the cytosol. Malonyl-CoA:[acyl-carrier-protein] S-malonyltransferase (EC 2.3.1.86, 2.3.1.85, 2.3.1.39), encoded by PetrimonasSp_IBARAKI.CDS.1943 and PetrimonasSp_IBARAKI.CDS.1943_mRNA.
- H+ + Hexanoyl-ACP + Malonyl-acyl-carrierprotein- -> CO2 + 3-oxooctanoyl-acp + ACP in the cytosol. hexanoyl-[acyl-carrier protein]:malonyl-[acyl-carrier-protein] C-acyltransferase (decarboxylating) (EC 2.3.1.85, 2.3.1.179, 2.3.1.41, 2.3.1.86, 2.3.1.180), encoded by (PetrimonasSp_IBARAKI.CDS.369_mRNA and PetrimonasSp_IBARAKI.CDS.2119_mRNA and PetrimonasSp_IBARAKI.CDS.2363 and PetrimonasSp_IBARAKI.CDS.370 and PetrimonasSp_IBARAKI.CDS.2119 and PetrimonasSp_IBARAKI.CDS.370_mRNA and PetrimonasSp_IBARAKI.CDS.369 and PetrimonasSp_IBARAKI.CDS.2363_mRNA) or (PetrimonasSp_IBARAKI.CDS.1944_mRNA and PetrimonasSp_IBARAKI.CDS.1944).
- Acetyl-CoA + ACP <-> CoA + Acetyl-ACP in the cytosol. acetyl-CoA:[acyl-carrier-protein] S-acetyltransferase (EC 2.3.1.38, 2.3.1.85, 2.3.1.179, 2.3.1.86, 2.3.1.180), encoded by PetrimonasSp_IBARAKI.CDS.1943 and PetrimonasSp_IBARAKI.CDS.1943_mRNA.
- Malonyl-acyl-carrierprotein- + Acetyl-ACP -> CO2 + Acetoacetyl-ACP + ACP in the cytosol. Acyl-[acyl-carrier-protein]:malonyl-[acyl-carrier-protein] C-acyltransferase (decarboxylating) (EC 2.3.1.85, 2.3.1.179, 2.3.1.41, 2.3.1.86, 2.3.1.180), encoded by (PetrimonasSp_IBARAKI.CDS.369_mRNA and PetrimonasSp_IBARAKI.CDS.2119_mRNA and PetrimonasSp_IBARAKI.CDS.2363 and PetrimonasSp_IBARAKI.CDS.370 and PetrimonasSp_IBARAKI.CDS.2119 and PetrimonasSp_IBARAKI.CDS.370_mRNA and PetrimonasSp_IBARAKI.CDS.369 and PetrimonasSp_IBARAKI.CDS.2363_mRNA) or (PetrimonasSp_IBARAKI.CDS.1944_mRNA and PetrimonasSp_IBARAKI.CDS.1944).
- Acetyl-CoA + Malonyl-acyl-carrierprotein- -> CoA + CO2 + Acetoacetyl-ACP in the cytosol. FabH (EC 2.3.1.180), encoded by PetrimonasSp_IBARAKI.CDS.369 and PetrimonasSp_IBARAKI.CDS.2119 and PetrimonasSp_IBARAKI.CDS.2363 and PetrimonasSp_IBARAKI.CDS.370.
- Decanoyl-ACP + Malonyl-acyl-carrierprotein- -> CO2 + 3-oxododecanoyl-acp + ACP in the cytosol. Decanoyl-[acyl-carrier protein]:malonyl-[acyl-carrier-protein] C-acyltransferase (decarboxylating) (EC 2.3.1.85, 2.3.1.179, 2.3.1.41, 2.3.1.86, 2.3.1.180), encoded by (PetrimonasSp_IBARAKI.CDS.369_mRNA and PetrimonasSp_IBARAKI.CDS.2119_mRNA and PetrimonasSp_IBARAKI.CDS.2363 and PetrimonasSp_IBARAKI.CDS.370 and PetrimonasSp_IBARAKI.CDS.2119 and PetrimonasSp_IBARAKI.CDS.370_mRNA and PetrimonasSp_IBARAKI.CDS.369 and PetrimonasSp_IBARAKI.CDS.2363_mRNA) or (PetrimonasSp_IBARAKI.CDS.1944_mRNA and PetrimonasSp_IBARAKI.CDS.1944).
- Dodecanoyl-ACP + Malonyl-acyl-carrierprotein- -> CO2 + 3-oxotetradecanoyl-acp + ACP in the cytosol. dodecanoyl-[acyl-carrier-protein]:malonyl-[acyl-carrier-protein] C-acyltransferase (decarboxylating) (EC 2.3.1.85, 2.3.1.179, 2.3.1.41, 2.3.1.86, 2.3.1.180), encoded by (PetrimonasSp_IBARAKI.CDS.369_mRNA and PetrimonasSp_IBARAKI.CDS.2119_mRNA and PetrimonasSp_IBARAKI.CDS.2363 and PetrimonasSp_IBARAKI.CDS.370 and PetrimonasSp_IBARAKI.CDS.2119 and PetrimonasSp_IBARAKI.CDS.370_mRNA and PetrimonasSp_IBARAKI.CDS.369 and PetrimonasSp_IBARAKI.CDS.2363_mRNA) or (PetrimonasSp_IBARAKI.CDS.1944_mRNA and PetrimonasSp_IBARAKI.CDS.1944).
- Myristoyl-ACP + Malonyl-acyl-carrierprotein- -> CO2 + 3-oxohexadecanoyl-acp + ACP in the cytosol. Tetradecanoyl-[acyl-carrier protein]:malonyl-[acyl-carrier-protein] C-acyltransferase (decarboxylating) (EC 2.3.1.85, 2.3.1.179, 2.3.1.41, 2.3.1.86, 2.3.1.180), encoded by (PetrimonasSp_IBARAKI.CDS.369_mRNA and PetrimonasSp_IBARAKI.CDS.2119_mRNA and PetrimonasSp_IBARAKI.CDS.2363 and PetrimonasSp_IBARAKI.CDS.370 and PetrimonasSp_IBARAKI.CDS.2119 and PetrimonasSp_IBARAKI.CDS.370_mRNA and PetrimonasSp_IBARAKI.CDS.369 and PetrimonasSp_IBARAKI.CDS.2363_mRNA) or (PetrimonasSp_IBARAKI.CDS.1944_mRNA and PetrimonasSp_IBARAKI.CDS.1944).
- Octanoyl-ACP + Malonyl-acyl-carrierprotein- -> CO2 + 3-oxodecanoyl-acp + ACP in the cytosol. Octanoyl-[acyl-carrier protein]:malonyl-[acyl-carrier-protein] C-acyltransferase (decarboxylating) (EC 2.3.1.85, 2.3.1.179, 2.3.1.41, 2.3.1.86, 2.3.1.180), encoded by (PetrimonasSp_IBARAKI.CDS.369_mRNA and PetrimonasSp_IBARAKI.CDS.2119_mRNA and PetrimonasSp_IBARAKI.CDS.2363 and PetrimonasSp_IBARAKI.CDS.370 and PetrimonasSp_IBARAKI.CDS.2119 and PetrimonasSp_IBARAKI.CDS.370_mRNA and PetrimonasSp_IBARAKI.CDS.369 and PetrimonasSp_IBARAKI.CDS.2363_mRNA) or (PetrimonasSp_IBARAKI.CDS.1944_mRNA and PetrimonasSp_IBARAKI.CDS.1944).

Genes: PetrimonasSp_IBARAKI.CDS.1198, PetrimonasSp_IBARAKI.CDS.369_mRNA, PetrimonasSp_IBARAKI.CDS.2119_mRNA, PetrimonasSp_IBARAKI.CDS.2363, PetrimonasSp_IBARAKI.CDS.370, PetrimonasSp_IBARAKI.CDS.2119, PetrimonasSp_IBARAKI.CDS.370_mRNA, PetrimonasSp_IBARAKI.CDS.369, PetrimonasSp_IBARAKI.CDS.2363_mRNA, PetrimonasSp_IBARAKI.CDS.1944_mRNA, PetrimonasSp_IBARAKI.CDS.1944, PetrimonasSp_IBARAKI.CDS.1943, PetrimonasSp_IBARAKI.CDS.1943_mRNA, PetrimonasSp_IBARAKI.CDS.942_mRNA, PetrimonasSp_IBARAKI.CDS.942, PetrimonasSp_IBARAKI.CDS.1687, PetrimonasSp_IBARAKI.CDS.1126_mRNA, PetrimonasSp_IBARAKI.CDS.1126, PetrimonasSp_IBARAKI.CDS.1687_mRNA